One subsystem of Lactobacillus casei LOCK919 (Tjmoutinho/Lactobacillus), a genome-scale metabolic model of Lacticaseibacillus casei LOCK919: 3 reactions and 5 genes.
The model file names no subsystems; reactions are grouped by the subsystem or pathway that their identifiers have in BiGG, VMH, KEGG or MetaCyc, so a group may be only a fragment of its pathway.

reaction | equation | compartment | EC | gene rule | PMID
Sedoheptulose 1,7-bisphosphate D-glyceraldehyde-3-phosphate-lyase | Sedoheptulose 1,7-bisphosphate <=> Glycerone-phosphate + D-Erythrose4-phosphate | cytosol | 4.1.2.-, 4.1.2.13 | 1318635_._3_._peg_._183 or 1318635_._3_._peg_._252 or 1318635_._3_._peg_._525 | -
Sedoheptulose 1,7-bisphosphate 1-phosphohydrolase | H2O + Sedoheptulose 1,7-bisphosphate => Phosphate + Sedoheptulose7-phosphate | cytosol | 3.1.3.11, 3.1.3.37 | 1318635_._3_._peg_._1343 | -
D-fructose-6-phosphate D-erythrose-4-phosphate-lyase (adding phosphate; acetyl-phosphate-forming) | Phosphate + D-fructose-6-phosphate => H2O + Acetylphosphate + D-Erythrose4-phosphate | cytosol | 4.1.2.22 | 1318635_._3_._peg_._193 | -

Genes: 1318635_._3_._peg_._183, 1318635_._3_._peg_._252, 1318635_._3_._peg_._525, 1318635_._3_._peg_._1343, 1318635_._3_._peg_._193

Subsystem: Carbon fixation in photosynthetic organisms